One subsystem of AGORA2 Escherichia coli TW14425, a genome-scale metabolic model of Escherichia coli TW14425, version 2.01: 28 reactions and 17 genes.

1. oxidoreductase, EC 1.14.13.-
   2-Octaprenyl-3-methyl-6-methoxy-1,4-benzoquinone + NADPH + O2 -> H2O + NADP+ + 2-Octaprenyl-3-methyl-5-hydroxy-6-methoxy-1,4-benzoquinone  (cytosol)
   Genes: 913087.3.2754_16.peg
   MetaNetX MNXR60025

2. 3-demethylubiquinone-9 3-o-methyltransferase, EC 2.1.1.64
   S-Adenosyl-L-methionine + 2-Octaprenyl-3-methyl-5-hydroxy-6-methoxy-1,4-benzoquinone <-> S-Adenosyl-L-homocysteine + Ubiquinone-8  (cytosol)
   Genes: 913087.3.3553_11.peg or 913087.3.3553_11.peg
   MetaNetX MNXR85363

3. S-adenosylmethione,2-demthylmenaquinone methyltransferase (menaquinone 7)
   S-Adenosyl-L-homocysteine + Menaquinol 7 + NADP+ -> 2-Demethylmenaquinone 7 + S-Adenosyl-L-methionine + NADPH  (cytosol)
   MetaNetX MNXR93929

4. 1,4-dihydroxy-2-naphthoate polyprenyltransferase, EC 2.5.1.74
   2-Demethylmenaquinone 7 + CO2 + NADH + Diphosphate -> 1,4-Dihydroxy-2-naphthoate + all-trans-Heptaprenyl diphosphate + NAD+  (cytosol)
   MetaNetX MNXR79883

5. 1,4-dihydroxy-2-naphthoate octaprenyltransferase
   1,4-Dihydroxy-2-naphthoate + all-trans-Octaprenyl diphosphate -> 2-Demethylmenaquinone 8 + CO2 + H+ + Diphosphate  (cytosol)
   Genes: 913087.3.127.peg

6. S-adenosylmethione:2-demthylmenaquinone methyltransferase (menaquinone 8)
   2-Demethylmenaquinone 8 + S-Adenosyl-L-methionine <-> S-Adenosyl-L-homocysteine + H+ + Menaquinone 8  (cytosol)
   Genes: 913087.3.4465.peg
   MetaNetX MNXR68360

7. 1,4-dihydroxy-2-naphthoate octaprenyltransferase, EC 2.5.1.74
   1,4-Dihydroxy-2-naphthoate + H+ + all-trans-Octaprenyl diphosphate -> 2-Demethylmenaquinol 8 + CO2 + Diphosphate  (cytosol)
   MetaNetX MNXR55224

8. S-adenosylmethione:2-demthylmenaquinole methyltransferase (menaquinone 8), EC 2.1.1.163
   2-Demethylmenaquinol 8 + S-Adenosyl-L-methionine -> S-Adenosyl-L-homocysteine + H+ + Menaquinol 8  (cytosol)
   MetaNetX MNXR710

9. 3-Dimethylubiquinonol 3-methyltransferase, EC 2.1.1.64
   2-Octaprenyl-3-methyl-5-hydroxy-6-methoxy-1,4-benzoquinol + S-Adenosyl-L-methionine -> S-Adenosyl-L-homocysteine + H+ + Ubiquinol-8  (cytosol)
   MetaNetX MNXR1632

10. 2-octaprenyl-6-hydroxyphenol methylase, EC 2.1.1.222, 2.1.1.64
   2-Octaprenyl-6-hydroxyphenol + S-Adenosyl-L-methionine -> 2-Octaprenyl-6-methoxyphenol + S-Adenosyl-L-homocysteine + H+  (cytosol)
   Genes: 913087.3.3553_11.peg or 913087.3.3553_11.peg
   MetaNetX MNXR3953

11. 2-octaprenyl-6-methoxyphenol hydroxylase, EC 1.14.13.-
   2-Octaprenyl-6-methoxyphenol + O2 -> 2-Octaprenyl-6-methoxy-1,4-benzoquinone + H2O  (cytosol)
   Genes: 913087.3.3761.peg
   MetaNetX MNXR80794

12. 2-octaprenyl-6-methoxyphenol hydroxylase (anaerobic), EC 1.14.13.-
   2-Octaprenyl-6-methoxyphenol + 2 ATP + 3 H2O + NAD+ -> 2-Octaprenyl-6-methoxy-1,4-benzoquinol + 2 ADP + 3 H+ + NADH + 2 phosphate  (cytosol)

13. 2-Octaprenyl-6-methoxy-benzoquinol methylase, EC 2.1.1.201
   2-Octaprenyl-6-methoxy-1,4-benzoquinol + S-Adenosyl-L-methionine -> 2-Octaprenyl-3-methyl-6-methoxy- 1,4-benzoquinol + S-Adenosyl-L-homocysteine + H+  (cytosol)
   MetaNetX MNXR69584

14. 2-Octaprenyl-3-methyl-6-methoxy-1,4-benzoquinol hydroxylase (anaerobic), EC 1.14.13.-
   2-Octaprenyl-3-methyl-6-methoxy- 1,4-benzoquinol + 2 ATP + 3 H2O + NAD+ -> 2-Octaprenyl-3-methyl-5-hydroxy-6-methoxy-1,4-benzoquinol + 2 ADP + 3 H+ + NADH + 2 phosphate  (cytosol)
   MetaNetX MNXR69587

15. Chorismate pyruvate lyase, EC 4.1.3.40
   chorismate -> 4-hydroxybenzoate + Pyruvate  (cytosol)
   Genes: 913087.3.2916_1.peg
   MetaNetX MNXR1161

16. Hydroxybenzoate octaprenyltransferase, EC 2.5.1.39
   4-hydroxybenzoate + all-trans-Octaprenyl diphosphate -> 3-Octaprenyl-4-hydroxybenzoate + Diphosphate  (cytosol)
   Genes: 913087.3.2917_4.peg
   MetaNetX MNXR55621

17. Octaprenyl-hydroxybenzoate decarboxylase, EC 4.1.1.-
   3-Octaprenyl-4-hydroxybenzoate + H+ -> 2-Octaprenylphenol + CO2  (cytosol)
   Genes: 913087.3.4473_6.peg
   MetaNetX MNXR3978

18. R04987, EC 1.14.13.-
   2-Octaprenylphenol + H+ + NADPH + O2 -> 2-Octaprenyl-6-hydroxyphenol + H2O + NADP+  (cytosol)
   Genes: 913087.3.3760.peg
   MetaNetX MNXR15867

19. 2-Octaprenylphenol hydroxylase (anaerobic)
   2-Octaprenylphenol + 2 ATP + 3 H2O + NAD+ -> 2-Octaprenyl-6-hydroxyphenol + 2 ADP + 3 H+ + NADH + 2 phosphate  (cytosol)
   MetaNetX MNXR3981

20. 2 succinyl 6 hydroxy 2 4 cyclohexadiene 1 carboxylate synthase, EC 4.2.99.20, 2.2.1.9
   2-Oxoglutarate + H+ + Isochorismate <-> 2-Succinyl-6-hydroxy-2,4-cyclohexadiene-1-carboxylate + CO2 + Pyruvate  (cytosol)
   MetaNetX MNXR27537

21. O-succinylbenzoate-CoA synthase, EC 4.2.1.-
   2-Succinyl-6-hydroxy-2,4-cyclohexadiene-1-carboxylate -> H2O + o-Succinylbenzoate  (cytosol)
   Genes: 913087.3.3525.peg
   MetaNetX MNXR4945

22. o-succinylbenzoate-CoA ligase, EC 6.2.1.26
   ATP + CoA + o-Succinylbenzoate -> AMP + Diphosphate + O-Succinylbenzoyl-CoA  (cytosol)
   Genes: 913087.3.3526.peg
   MetaNetX MNXR4944

23. 1,4-dihydroxy-2-naphthoyl-CoA synthase
   H+ + O-Succinylbenzoyl-CoA -> 1,4-Dihydroxy-2-naphthoyl-CoA + H2O  (cytosol)
   Genes: TW14425_RS0117465

24. 1,4-dihydroxy-2-naphthoyl-CoA hydrolase
   1,4-Dihydroxy-2-naphthoyl-CoA + H2O -> CoA + 1,4-Dihydroxy-2-naphthoate + H+  (cytosol)
   Genes: 913087.3.3318.peg

25. naphthoate synthase, EC 4.1.3.36
   O-Succinylbenzoyl-CoA -> CoA + 1,4-Dihydroxy-2-naphthoate  (cytosol)
   Genes: 913087.3.3524.peg
   MetaNetX MNXR3857

26. isochorismate synthase, EC 5.4.99.6
   chorismate <-> Isochorismate  (cytosol)
   Genes: 913087.3.3521.peg
   MetaNetX MNXR3070

27. 2-succinyl-5-enolpyruvyl-6-hydroxy-3-cyclohexene-1-carboxylic-acid synthase, EC 2.2.1.9
   2-Oxoglutarate + H+ + Isochorismate -> 2-Succinyl-5-enolpyruvyl-6-hydroxy-3-cyclohexene-1-carboxylate + CO2  (cytosol)
   Genes: 913087.3.3522.peg
   MetaNetX MNXR57284

28. 2-succinyl-6-hydroxy-2,4-cyclohexadiene-1-carboxylate synthase, EC 4.2.99.20
   2-Succinyl-5-enolpyruvyl-6-hydroxy-3-cyclohexene-1-carboxylate -> 2-Succinyl-6-hydroxy-2,4-cyclohexadiene-1-carboxylate + Pyruvate  (cytosol)
   Genes: 913087.3.3523.peg
   MetaNetX MNXR57288

Subsystem: Ubiquinone and other terpenoid-quinone biosynthesis